# Protein export - Streptococcus pneumoniae ST556 (serotype 19F)
KEGG pathway snd03060
Organism: Streptococcus pneumoniae ST556 (serotype 19F) (Prokaryotes > Bacteria > Bacilli > Streptococcus)
Genes are placed on KEGG's reference pathway by orthology. The organism may not use every step.
Class: Genetic Information Processing > Folding, sorting and degradation

[Genes]
MYY_0311: preprotein translocase subunit SecY [K03076]
secE (MYY_1931): preprotein translocase subunit SecE [K03073]
MYY_1231: preprotein translocase subunit SecG [K03075]
MYY_0408: preprotein translocase subunit YajC [K03210]
MYY_1949: preprotein translocase subunit YajC [K03210]
MYY_1897: membrane protein [K03217]
MYY_1961: membrane protein [K03217]
MYY_1624: preprotein translocase subunit SecA [K03070; EC 7.4.2.8]
MYY_0953: signal recognition particle [K03106; EC 3.6.5.4]
MYY_0996: cell division protein FtsY [K03110]
MYY_0474: signal peptidase [K03100; EC 3.4.21.89]
MYY_1066: signal peptidase I [K03100; EC 3.4.21.89]
MYY_1272: peptidase [K03101; EC 3.4.23.36]
